L_lactis_3A (DriesClose/Validation-PaRMMoSaHN): 3,6-anhydro-alpha-L-galactopyranose degradation
Organism: an organism or community that the file does not name
6 reactions and 3 genes.

reaction | equation | compartment | EC | gene rule | PMID
rxn01123_c0: ATP:2-dehydro-3-deoxy-D-gluconate 6-phosphotransferase | ATP + 2-keto-3-deoxygluconate -> H+ + ADP + 2-Keto-3-deoxy-6-phosphogluconate | cytosol | 2.7.1.178, 2.7.1.45 | EABAIN_08785 | -
rxn03884_c0: 2-dehydro-3-deoxy-D-gluconate-6-phosphate D-glyceraldehyde-3-phosphate-lyase | 2-Keto-3-deoxy-6-phosphogluconate <-> Pyruvate + Glyceraldehyde3-phosphate | cytosol | 4.1.2.55, 4.1.2.14 | EABAIN_08780 | -
rxn00783_c0: 2-dehydro-3-deoxy-D-galactonate-6-phosphate D-glyceraldehyde-3-phosphate-lyase (pyruvate-forming) | 2-Dehydro-3-deoxy-D-galactonate 6-phosphate <-> Pyruvate + Glyceraldehyde3-phosphate | cytosol | 4.1.2.55, 4.1.2.14 | EABAIN_08780 | -
rxn15044_c0: D-4-Hydroxy-2-oxoglutarate glyoxylate-lyase | (2R)-2-hydroxy-4-oxopentanedioate <-> Pyruvate + Glyoxalate | cytosol | 4.1.2.55, 4.1.2.14 | EABAIN_03340 or EABAIN_08780 | -
rxn01124_c0: 2-Dehydro-3-deoxy-D-gluconate:NAD+ 5-oxidoreductase | NAD + 2-keto-3-deoxygluconate <-> H+ + NADH + 2,5-Diketo-3-deoxy-D-gluconate | cytosol | 1.1.1.125 | - | -
rxn15220_c0: ATP:2-dehydro-3-deoxy-D-gluconate 6-phosphotransferase | ATP + 2-keto-3-deoxygluconate -> H+ + ADP + 2-Dehydro-3-deoxy-D-galactonate 6-phosphate | cytosol | 2.7.1.178, 2.7.1.45 | EABAIN_08785 | -